Glutamate metabolism in Corynebacterium durum F0235
Subsystem of AGORA 1.03 Corynebacterium durum F0235, a genome-scale metabolic model of Corynebacterium durum F0235. It holds 6 reactions and 6 genes.

- D-Glutamate <-> L-glutamate(1-) in the cytosol. glutamate racemase (EC 5.1.1.3), encoded by 1035195.3.peg.691.
- ATP + L-glutamate(1-) + Ammonium -> ADP + L-glutamine + H+ + phosphate in the cytosol. Glutamine Synthetase (EC 6.3.1.2), encoded by 1035195.3.peg.1565 or 1035195.3.peg.1589.
- L-glutamine + H2O -> L-glutamate(1-) + Ammonium in the cytosol. glutaminase (EC 1.4.1.13, 1.4.7.1, 3.5.1.2), encoded by 1035195.3.peg.1616.
- L-glutamate(1-) + H2O + NADP+ <-> 2-Oxoglutarate + H+ + NADPH + Ammonium in the cytosol. glutamate dehydrogenase (NADP) (EC 1.4.1.13, 1.4.1.3, 1.4.1.4), encoded by 1035195.3.peg.1400.
- 1-Pyrroline-5-carboxylate + 2 H2O + NAD+ -> L-glutamate(1-) + H+ + NADH in the cytosol. 1-pyrroline-5-carboxylate dehydrogenase (EC 1.2.1.88, 1.5.1.12), encoded by g.29106.CDS.2151.
- L-Glutamate 5-semialdehyde + H2O + NAD+ -> L-glutamate(1-) + 2 H+ + NADH in the cytosol. 1-pyrroline-5-carboxylate dehydrogenase (EC 1.2.1.88, 1.5.1.12), encoded by g.29106.CDS.2151.